One subsystem of lane121s003984_bin.1.p (franciscozorrilla/soil_auxo), a genome-scale metabolic model of an organism or community that the file does not name: 7 reactions and 4 genes.
The model file names no subsystems; reactions are grouped by the subsystem or pathway that their identifiers have in BiGG, VMH, KEGG or MetaCyc, so a group may be only a fragment of its pathway.

1. Adenylate kinase (Inorganic triphosphate), EC 2.7.4.3
   AMP + Inorganic triphosphate ⇌ ADP + Diphosphate  (cytosol)
   Genes: NODE_12_length_25819_cov_123_708453_11
   MetaNetX MNXR95451

2. CMP deaminase, EC 3.5.4.12
   CMP + H2O + H+ → Ammonium + UMP  (cytosol)
   Genes: NODE_1_length_1100848_cov_125_482903_865
   MetaNetX MNXR96803

3. Deoxyadenosine kinase
   ATP + Deoxyadenosine → ADP + DAMP + H+  (cytosol)

4. 5-Methylcytosine aminohydrolase, EC 3.5.4.1
   5-Methylcytosine + H2O + H+ → Ammonium + Thymine  (cytosol)
   Genes: NODE_1_length_1100848_cov_125_482903_94
   Rhea 30759, 30760; KEGG R01411; MetaNetX MNXR101425

5. Nicotinamide adenine dinucleotide phosphate cyclase
   NADP+ → 3',5'-cyclic adenosine monophosphate-2'-phosphate + NMN  (cytosol)
   Genes: NODE_8_length_163312_cov_128_745680_103
   MetaNetX MNXR101889

6. 3',5'-cyclic adenylate-2'-phosphate 2'-phosphatase
   3',5'-cyclic adenosine monophosphate-2'-phosphate + H2O → CAMP + H+ + Phosphate  (cytosol)
   MetaNetX MNXR96447

7. Purine-nucleoside phosphorylase (Deoxyguanosine)
   Deoxyguanosine + Phosphate ⇌ 2-Deoxy-D-ribose 1-phosphate + Guanine  (cytosol)

Subsystem: Nucleotide Metabolism